De Novo Triacylglycerol Biosynthesis TG(22:0/i-20:0/i-21:0) (SMP0106350, PW107391)

Organism: Rattus norvegicus
Category: Metabolic

Description
A triglyceride (TG, triacylglycerol, TAG, or triacylglyceride) is an ester derived from glycerol and three fatty acids. Triglycerides are the main constituents of body fat in humans and other animals, as well as vegetable fat. They are also present in the blood to enable the bidirectional transference of adipose fat and blood glucose from the liver, and are a major component of human skin oils (Wikipedia). De novo biosynthesis of triglycerides is also known as the phosphatidic acid pathway, and it is mainly associated with the liver and adipose tissue. All membrane-localized enzymes are coloured dark green in the image. First, dihydroxyacetone phosphate (or glycerone phosphate) from glycolysis is used by the cytosolic enzyme glycerol-3-phosphate dehydrogenase [NAD(+)] to synthesize sn-glycerol 3-phosphate. Second, the mitochondrial outer membrane enzyme glycerol-3-phosphate acyltransferase esterifies an acyl-group to the sn-1 position of sn-glycerol 3-phosphate to form 1-acyl-sn-glycerol 3-phosphate (lysophosphatidic acid or LPA). The next three steps are localized to the endoplasmic reticulum membrane. The enzyme 1-acyl-sn-glycerol-3-phosphate acyltransferase converts LPA into phosphatidic acid (1,2-diacyl-sn-glycerol 3-phosphate) by esterifying an acyl-group to the sn-2 position of the glycerol backbone. Next, magnesium-dependent phosphatidate phosphatase catalyzes the conversion of phosphatidic acid into diacylglycerol. Last, the enzyme diacylglycerol O-acyltransferase synthesizes triacylglycerol from diacylglycerol and a fatty acyl-CoA.

Proteins
Glycerol-3-phosphate dehydrogenase [NAD(+)] (Gpd1l, D3ZAP9); Glycerol-3-phosphate acyltransferase 2, mitochondrial (Gpat2, D3ZI76); 1-acylglycerol-3-phosphate O-acyltransferase 1; Lipin 2; Diacylglycerol O-acyltransferase 1 (Dgat1, Q9ERM3)

Metabolites
Coenzyme A; DG(22:0/i-20:0/0:0); Dihydroxyacetone phosphate; Docosanoyl-CoA; Glycerol 3-phosphate; Hydrogen Ion; Isoeicosanoyl-CoA; Isoheneicosanoyl-CoA; LPA(22:0/0:0); NAD; NADH; PA(22:0/i-20:0); Phosphate; TG(22:0/i-20:0/i-21:0); Water

Steps
1. NADH + Dihydroxyacetone phosphate + Hydrogen Ion => NAD + Glycerol 3-phosphate; catalysed by Glycerol-3-phosphate dehydrogenase [NAD(+)], cytoplasmic (Gpd1l)
2. Docosanoyl-CoA + Glycerol 3-phosphate => Coenzyme A + LPA(22:0/0:0); catalysed by Glycerol-3-phosphate acyltransferase 2, mitochondrial (Gpat2)
3. Transport: LPA(22:0/0:0) [Mitochondrial Outer Membrane] => LPA(22:0/0:0) [Endoplasmic Reticulum Membrane]
4. Isoeicosanoyl-CoA + LPA(22:0/0:0) => Coenzyme A + PA(22:0/i-20:0); catalysed by 1-acylglycerol-3-phosphate O-acyltransferase 1
5. Water + PA(22:0/i-20:0) => DG(22:0/i-20:0/0:0) + Phosphate; catalysed by Lipin 2
6. Isoheneicosanoyl-CoA + DG(22:0/i-20:0/0:0) => Coenzyme A + TG(22:0/i-20:0/i-21:0); catalysed by Diacylglycerol O-acyltransferase (Dgat1)

Linked pathways
Glycolysis via Dihydroxyacetone phosphate